One subsystem of BOFsensitivity_Yl (jdtibochab/sensitivityAnalysis), a genome-scale metabolic model of an organism or community that the file does not name: 25 reactions and 16 genes.

1. isochorismate synthase
   chorismate <=> Isochorismate  (chloroplast)
   Genes: GL433836.1.246

2. 2-Succinyl-5-enolpyruvyl-6-hydroxy-3-cyclohexene-1-carboxylate synthase
   2-Oxoglutarate + H+ + Isochorismate => CO2 + 2-Succinyl-5-enolpyruvyl-6-hydroxy-3-cyclohexene-1-carboxylate  (chloroplast)
   Genes: GL433836.1.246

3. 2-succinyl-6-hydroxy-2,4-cyclohexadiene-1-carboxylate synthase
   2-Succinyl-5-enolpyruvyl-6-hydroxy-3-cyclohexene-1-carboxylate => Pyruvate + (1R,6R)-2-Succinyl-6-hydroxy-2,4-cyclohexadiene-1-carboxylate  (chloroplast)
   Genes: GL433836.1.246

4. 2-succinyl-6-hydroxy-2,4-cyclohexadiene-1-carboxylate synthase
   (1R,6R)-2-Succinyl-6-hydroxy-2,4-cyclohexadiene-1-carboxylate => H2O + o-Succinylbenzoate  (chloroplast)
   Genes: GL433836.1.246

5. o-succinylbenzoate-CoA ligase
   ATP + CoA + o-Succinylbenzoate => AMP + H+ + Diphosphate + O-Succinylbenzoyl-CoA  (chloroplast)
   Genes: maker_Scaffold_89-snap-gene-0.168

6. naphthoate synthase
   O-Succinylbenzoyl-CoA => CoA + 1,4-Dihydroxy-2-naphthoate  (chloroplast)
   Genes: GL433858.1.123

7. 1,4-dihydroxy-2-naphthoate octaprenyltransferase
   1,4-Dihydroxy-2-naphthoate + all-trans-Octaprenyl diphosphate => CO2 + Diphosphate + 2-Demethylmenaquinol 8  (chloroplast)
   Genes: maker_Scaffold_810-augustus-gene-0.28

8. S-adenosylmethione:2-demthylmenaquinole methyltransferase (menaquinone 8)
   S-Adenosyl-L-methionine + 2-Demethylmenaquinol 8 => S-Adenosyl-L-homocysteine + H+ + Menaquinol 8  (chloroplast)
   Genes: maker_Scaffold_526-augustus-gene-0.52

9. homogentisate solanesyltransferase
   Homogentisate + all-trans-Nonaprenyl diphosphate => CO2 + Diphosphate + 2-Methyl-6-solanyl-1,4-benzoquinol  (chloroplast)
   Genes: augustus_masked_Scaffold_329-abinit-gene-0.20

10. MSBQ methyltransferase
   S-Adenosyl-L-methionine + 2-Methyl-6-solanyl-1,4-benzoquinol => S-Adenosyl-L-homocysteine + H+ + Plastoquinol-9  (chloroplast)
   Genes: maker_Scaffold_3072-augustus-gene-0.8

11. homogentisate geranylgeranyltransferase
   Geranylgeranyl diphosphate + Homogentisate => CO2 + Diphosphate + 6-Geranylgeranyl-2-methylbenzene-1,4-diol  (chloroplast)
   Genes: genemark_Scaffold_30-abinit-gene-0.13

12. 6-geranylgeranyl-2-methylbenzene-1,4-diol methyltransferase
   S-Adenosyl-L-methionine + 6-Geranylgeranyl-2-methylbenzene-1,4-diol => S-Adenosyl-L-homocysteine + H+ + 6-Geranylgeranyl-2,3-dimethylbenzene-1,4-diol  (chloroplast)
   Genes: maker_Scaffold_3072-augustus-gene-0.8

13. tocotrienol cyclase (gamma)
   6-Geranylgeranyl-2,3-dimethylbenzene-1,4-diol => gamma-Tocotrienol  (chloroplast)
   Genes: genemark_Scaffold_1711-abinit-gene-0.7

14. tocotrienol methyltransferase (gamma)
   S-Adenosyl-L-methionine + gamma-Tocotrienol => S-Adenosyl-L-homocysteine + H+ + alpha-Tocotrienol  (chloroplast)
   Genes: maker_Scaffold_635-augustus-gene-0.169

15. tocotrienol cyclase (delta)
   6-Geranylgeranyl-2-methylbenzene-1,4-diol => delta-Tocotrienol  (chloroplast)
   Genes: genemark_Scaffold_1711-abinit-gene-0.7

16. tocotrienol methyltransferase (delta)
   S-Adenosyl-L-methionine + delta-Tocotrienol => S-Adenosyl-L-homocysteine + H+ + beta-Tocotrienol  (chloroplast)
   Genes: maker_Scaffold_635-augustus-gene-0.169

17. chorismate pyruvate lyase
   chorismate => Pyruvate + 4-Hydroxybenzoate  (chloroplast)
   Genes: maker_Scaffold_149-augustus-gene-0.134

18. hydroxybenzoate octaprenyltransferase
   all-trans-Octaprenyl diphosphate + 4-Hydroxybenzoate => H+ + Diphosphate + 3-Octaprenyl-4-hydroxybenzoate  (chloroplast)
   Genes: maker_Scaffold_593-snap-gene-0.109

19. octaprenyldihydroxybenzoate synthesis
   O2 + 2 3-Octaprenyl-4-hydroxybenzoate => 2 3-Octaprenyl-4,5-dihydroxybenzoate  (chloroplast)

20. octaprenyldihydroxybenzoate methyltransferase
   S-Adenosyl-L-methionine + 3-Octaprenyl-4,5-dihydroxybenzoate => S-Adenosyl-L-homocysteine + H+ + 3-Octaprenyl-4-hydroxy-5-methoxybenzoate  (chloroplast)
   Genes: genemark_Scaffold_1298-abinit-gene-0.10

21. octaprenylhydroxymethoxybenzoate carboxy-lyase
   H+ + 3-Octaprenyl-4-hydroxy-5-methoxybenzoate => CO2 + 2-Octaprenyl-6-methoxyphenol  (chloroplast)

22. 2-octaprenyl-6-methoxyphenol hydroxylase
   0.5 O2 + 2-Octaprenyl-6-methoxyphenol => 2-Octaprenyl-6-methoxy-1,4-benzoquinol  (chloroplast)
   Genes: maker_Scaffold_11-snap-gene-0.47

23. 2-octaprenyl-6-methoxy-benzoquinol methylase
   S-Adenosyl-L-methionine + 2-Octaprenyl-6-methoxy-1,4-benzoquinol => S-Adenosyl-L-homocysteine + H+ + 2-Octaprenyl-3-methyl-6-methoxy- 1,4-benzoquinol  (chloroplast)
   Genes: maker_Scaffold_1482-snap-gene-0.15

24. 2-octaprenyl-3-methyl-6-methoxy-1,4-benzoquinol hydroxylase
   H+ + NADPH + O2 + 2-Octaprenyl-3-methyl-6-methoxy- 1,4-benzoquinol => H2O + NADP+ + 2-Octaprenyl-3-methyl-5-hydroxy-6-methoxy-1,4-benzoquinol  (chloroplast)
   Genes: genemark_Scaffold_1790-abinit-gene-0.3

25. 3-dimethylubiquinonol 3-methyltransferase
   S-Adenosyl-L-methionine + 2-Octaprenyl-3-methyl-5-hydroxy-6-methoxy-1,4-benzoquinol => S-Adenosyl-L-homocysteine + H+ + Ubiquinol-8  (chloroplast)
   Genes: genemark_Scaffold_1298-abinit-gene-0.10

Genes: GL433836.1.246, maker_Scaffold_89-snap-gene-0.168, GL433858.1.123, maker_Scaffold_810-augustus-gene-0.28, maker_Scaffold_526-augustus-gene-0.52, augustus_masked_Scaffold_329-abinit-gene-0.20, maker_Scaffold_3072-augustus-gene-0.8, genemark_Scaffold_30-abinit-gene-0.13, genemark_Scaffold_1711-abinit-gene-0.7, maker_Scaffold_635-augustus-gene-0.169, maker_Scaffold_149-augustus-gene-0.134, maker_Scaffold_593-snap-gene-0.109, genemark_Scaffold_1298-abinit-gene-0.10, maker_Scaffold_11-snap-gene-0.47, maker_Scaffold_1482-snap-gene-0.15, genemark_Scaffold_1790-abinit-gene-0.3

Subsystem: Ubiquinone and other terpenoid-quinone biosynthesis